RNA polymerase - Streptococcus suis SC070731 (serotype 2)
KEGG pathway ssus03020
Organism: Streptococcus suis SC070731 (serotype 2) (Prokaryotes > Bacteria > Bacilli > Streptococcus)
Derived from the reference map by orthology, which does not show that the pathway is active here.
Class: Genetic Information Processing > Transcription

Genes
- NJAUSS_0140: DNA-directed RNA polymerase subunit beta [K03043; EC 2.7.7.6]
- NJAUSS_0141: DNA-directed RNA polymerase subunit beta' [K03046; EC 2.7.7.6]
- NJAUSS_0105: DNA-directed RNA polymerase subunit alpha [K03040; EC 2.7.7.6]
- NJAUSS_0391: DNA-directed RNA polymerase subunit omega [K03060; EC 2.7.7.6]
- NJAUSS_0316: DNA-directed RNA polymerase subunit delta [K03048]
